Robinsoniella_peoriensis_WT_SEED_model (LuisSoares/MMinte): Propanoate metabolism
Organism: Robinsoniella peoriensis
11 reactions and 19 genes.
The model file names no subsystems; reactions are grouped by the subsystem or pathway that their identifiers have in BiGG, VMH, KEGG or MetaCyc, so a group may be only a fragment of its pathway.

- Pyruvate + D-methylmalonyl-CoA ⇌ Oxaloacetate + Propionyl-CoA in the cytosol_0. (S)-2-Methyl-3-oxopropanoyl-CoA:pyruvate carboxyltransferase (EC 2.1.3.1), encoded by fig|180332.3.peg.3202.
- Pyruvate + Malonyl-CoA ⇌ Acetyl-CoA + Oxaloacetate in the cytosol_0. Malonyl CoA pyruvate carboxytransferase (EC 2.1.3.1), encoded by fig|180332.3.peg.3202.
- CoA + 2-Oxobutyrate ⇌ Formate + Propionyl-CoA in the cytosol_0. propanoyl CoA formate C propanoyltransferase (EC 2.3.1.-, 2.3.1.54), encoded by fig|180332.3.peg.2248 or fig|180332.3.peg.4674 or fig|180332.3.peg.5572 or fig|180332.3.peg.4000 or fig|180332.3.peg.3999.
- Phosphate + Propionyl-CoA ⇌ CoA + Propionyl phosphate in the cytosol_0. propanoyl CoA phosphate propanoyltransferase (EC 2.3.1.-, 2.3.1.222, 2.3.1.8), encoded by fig|180332.3.peg.3410.
- ATP + Propionate ⇌ ADP + Propionyl phosphate in the cytosol_0. ATP propanoate phosphotransferase (EC 2.7.2.1, 2.7.2.15), encoded by fig|180332.3.peg.3411.
- 1,2-Propanediol → H2O + Propanal in the cytosol_0. Propane-1,2-diol hydro-lyase (EC 4.2.1.28), encoded by fig|180332.3.peg.159 or fig|180332.3.peg.157 or (fig|180332.3.peg.158 or fig|180332.3.peg.155).
- H+ + D-methylmalonyl-CoA → CO2 + Propionyl-CoA in the cytosol_0. S methylmalonyl CoA carboxy lyase propanoyl CoA forming (EC 4.1.1.41, 4.1.1.94, 7.2.4.3), encoded by fig|180332.3.peg.4911.
- NADP + CoA + 3-Oxopropanoate ⇌ NADPH + H+ + Malonyl-CoA in the cytosol_0. 3 oxopropanoate NADP oxidoreductase CoA malonylating (EC 1.2.1.-, 1.2.1.18, 1.2.1.75), encoded by fig|180332.3.peg.4947.
- Glycerone-phosphate → Phosphate + 2-Oxopropanal in the cytosol_0. glycerone phosphate phosphate lyase methylglyoxal forming (EC 4.2.3.3), encoded by fig|180332.3.peg.4979 or fig|180332.3.peg.4568 or fig|180332.3.peg.3489.
- H2O + D-methylmalonyl-CoA ⇌ CoA + H+ + Methylmalonate in the cytosol_0. (S)-Methylmalonyl-CoA hydrolase (EC 3.1.2.17), encoded by fig|180332.3.peg.1392.
- NAD + 2-Hydroxybutyrate ⇌ NADH + H+ + 2-Oxobutyrate in the cytosol_0. 2-Hydroxybutyrate:NAD+ oxidoreductase (EC 1.1.1.27), encoded by fig|180332.3.peg.1232.